One subsystem of AGORA2 Escherichia coli KTE209, a genome-scale metabolic model of Escherichia coli KTE209, version 2.01: 8 reactions and 12 genes.

1. 2-Dehydro-3-deoxy-L-arabinonate hydro-lyase, EC 4.2.1.43
   2-Dehydro-3-deoxy-L-pentonate → 2,5-Dioxopentanoate + H2O  (cytosol)
   Genes: A15S_RS23035 or WP_000048190.1

2. L-ascorbate 6-phosphate lactonase, EC 3.1.1.-
   L-ascorbate-6-phosphate + H2O → 3-keto-L-gulonate-6-phosphate + H+  (cytosol)
   Genes: A15S_RS11520

3. galactarate dehydratase, EC 4.2.1.42
   D-Galactarate → 5-Dehydro-4-deoxy-D-glucarate + H2O  (cytosol)
   Genes: A15S_RS17415 or (WP_001226625.1 or A15S_RS14050 or WP_000699453.1 or A15S_RS23095)

4. 5-dehydro-4-deoxyglucarate aldolase, EC 4.1.2.20
   5-Dehydro-4-deoxy-D-glucarate → 2-Hydroxy-3-oxopropanoate + Pyruvate  (cytosol)
   Genes: A15S_RS17425

5. 2-dehydro-3-deoxyglucarate aldolase (EC 4.1.2.20)
   2-Hydroxy-3-oxopropanoate + Pyruvate ⇌ 2-Dehydro-3-deoxy-D-glucarate  (cytosol)
   Genes: A15S_RS17425

6. glucarate dehydratase, EC 4.2.1.40
   D-glucarate(2-) → 5-Dehydro-4-deoxy-D-glucarate + H2O  (cytosol)
   Genes: A15S_RS19620 or WP_024189567.1

7. D-glucarate hydro-lyase, EC 4.2.1.40
   D-glucarate(2-) → 2-Dehydro-3-deoxy-D-glucarate + H2O  (cytosol)
   Genes: A15S_RS19620 or WP_024189567.1

8. L-Gulono-1,4-lactone lactonohydrolase
   L-gulono-1,4-lactone + H2O ⇌ L-gulonate + H+  (cytosol)
   Genes: WP_000635528.1

Genes: A15S_RS23035, WP_000048190.1, A15S_RS17425, A15S_RS11520, A15S_RS17415, WP_001226625.1, A15S_RS14050, WP_000699453.1, A15S_RS23095, A15S_RS19620, WP_024189567.1, WP_000635528.1

Subsystem: Ascorbate and aldarate metabolism